Pathway: Nitrogen cycle - Dickeya dadantii 3937
KEGG pathway ddd01310
Organism: Dickeya dadantii 3937 (Prokaryotes > Bacteria > Enterobacteria > Dickeya)
Projected from a reference pathway through KEGG orthologs, so not all of it need apply to this organism.
Class: Pathway map

This map is essentially the same as map00910 Nitrogen metabolism, but an emphasis here is how chemical compounds are transformed as a biogeochemical cycle and how different microorganisms are involved in specific transformation processes represented by KEGG module M numbers. They include: nitrogen fixation of converting atmospheric nitrogen to ammonia by diazotrophs, such as Rhizobium and Klebsiella, nitrification or oxidation of ammonia to nitrite and nitrate by denitrifying bacteria, such as Nitrosospira, denitrification or reduction of nitrate ultimately to molecular nitrogen by denitrifying bacteria, such as Pseudomonas, dissimilatory nitrate reduction from nitrate to ammonia by many bacteria including Enterobacteria, and annamox or anaerobic ammonium oxidation for conversion of nitrite and ammonium ion directly to molecular nitrogen by certain Planctomycetota. In the nitrogen cycle, eukaryotes are involved only in the energy-consuming assimilatory nitrate reduction. More details of organism groups responsible for each transformation step can be viewed from Taxonomy mapping.

## Assimilatory nitrate reduction, nitrate => ammonia (module M00531, complete in this genome)
1. Nitrate => Nitrite. Nitrite + Acceptor + H2O <=> Nitrate + Reduced acceptor (R00798, EC 1.7.99.-). Catalysed by nitrate reductase / nitrite oxidoreductase, alpha subunit: narG (Dda3937_03791); nitrate reductase / nitrite oxidoreductase, beta subunit: narH (Dda3937_03792); assimilatory nitrate reductase catalytic subunit: nasA (Dda3937_01849); nitrate reductase gamma subunit: narI (Dda3937_03794).
2. Nitrite => Ammonia. Ammonia + 3 NAD+ + 2 H2O <=> Nitrite + 3 NADH + 3 H+ (R00787, EC 1.7.1.4). Catalysed by nitrite reductase [NAD(P)H]: nirB (Dda3937_01848). Alternatively: Ammonia + 3 NADP+ + 2 H2O <=> Nitrite + 3 NADPH + 3 H+ (R00789, EC 1.7.1.4). Catalysed by nitrite reductase [NAD(P)H]: nirB.

## Further reactions
* Nitrogen => Ammonia. 16 ATP + Nitrogen + 8 Reduced ferredoxin + 8 H+ + 16 H2O <=> 16 Orthophosphate + 16 ADP + 8 Oxidized ferredoxin + 2 Ammonia + Hydrogen (R05185, EC 1.18.6.1). Catalysed by nitrogenase molybdenum-iron protein alpha chain: nifD (Dda3937_02156); nitrogenase iron protein NifH: nifH (Dda3937_02155); nitrogenase molybdenum-iron protein beta chain: nifK (Dda3937_02157).
* Nitrate => Nitrite. Nitrate + Hydroquinone <=> Nitrite + Quinone + H2O (R09497, EC 1.7.5.1). Catalysed by nitrate reductase / nitrite oxidoreductase, alpha subunit: narG; nitrate reductase / nitrite oxidoreductase, beta subunit: narH; nitrate reductase gamma subunit: narI.

## Modules complete in this genome
* Assimilatory nitrate reduction, nitrate => ammonia (M00531)
* Nitrogen fixation, nitrogen => ammonia (M00175)
